# Biosynthesis of various plant secondary metabolites - Ralstonia solanacearum CMR15
KEGG pathway rsm00999
Organism: Ralstonia solanacearum CMR15 (Prokaryotes > Bacteria > Betaproteobacteria > Ralstonia)
The steps and any description are KEGG's general ones. This genome's genes are matched to them by orthology.
Class: Metabolism > Biosynthesis of other secondary metabolites

[Reactions]
  L-Methionine => S-Adenosyl-L-methionine. Orthophosphate + Diphosphate + S-Adenosyl-L-methionine <=> ATP + L-Methionine + H2O (R00177, EC 2.5.1.6). Catalysed by S-adenosylmethionine synthetase: metK (CMR15_30774).
  3-Dehydroshikimate => 3,5-Dehydroshikimate. 3-Dehydroshikimate + NADP+ <=> 3,5-Dehydroshikimate + NADPH + H+ (R12885, EC 1.1.1.25). Catalysed by shikimate dehydrogenase: aroE (CMR15_10640).
